Leptolyngbya_sp.O-77 (paromita98/RECONSTRUCTION-OF-GENOME-SCALE-METABOLIC-MODEL): palmitate biosynthesis I (type I fatty acid synthase)
Organism: an organism or community that the file does not name
40 reactions and 11 genes.

1. Butyryl-[acyl-carrier protein]:malonyl-CoA C-acyltransferase(decarboxylating, oxoacyl- and enoyl-reducing) (rxn05322_c0), EC 1.3.1.9
   H+ + NADH + But-2-enoyl-[acyl-carrier protein] => NAD + Butyryl-ACP  (cytosol)
   Genes: NZ_AP017367_1_1185287_1186063 or NZ_AP017367_1_648663_650432

2. butyryl-[acyl-carrier protein]:malonyl-[acyl-carrier-protein] C-acyltransferase (decarboxylating) (rxn05346_c0), EC 2.3.1.179, 2.3.1.41
   H+ + Butyryl-ACP + Malonyl-acyl-carrierprotein- => CO2 + 3-Oxohexanoyl-[acp] + ACP  (cytosol)
   Genes: NZ_AP017367_1_3902520_3903743 or NZ_AP017367_1_648663_650432 or NZ_AP017367_1_808403_807441

3. (3R)-3-Hydroxyhexanoyl-[acyl-carrier-protein]:NADP+ oxidoreductase (rxn05337_c0), EC 1.1.1.100
   NADP + D-3-Hydroxyhexanoyl-[acp] <=> H+ + NADPH + 3-Oxohexanoyl-[acp]  (cytosol)
   Genes: NZ_AP017367_1_3282122_3281394 or NZ_AP017367_1_648663_650432

4. acetyl-CoA:[acyl-carrier-protein] S-acetyltransferase (rxn05349_c0), EC 2.3.1.180
   Acetyl-CoA + ACP <=> CoA + Acetyl-ACP  (cytosol)
   Genes: NZ_AP017367_1_4531520_4538059 or NZ_AP017367_1_648663_650432 or NZ_AP017367_1_808403_807441

5. Acyl-[acyl-carrier-protein]:malonyl-[acyl-carrier-protein] C-acyltransferase (decarboxylating) (rxn05347_c0), EC 2.3.1.179, 2.3.1.41
   H+ + Malonyl-acyl-carrierprotein- + Acetyl-ACP => CO2 + Acetoacetyl-ACP + ACP  (cytosol)
   Genes: NZ_AP017367_1_3902520_3903743 or NZ_AP017367_1_648663_650432 or NZ_AP017367_1_808403_807441

6. (3R)-3-Hydroxybutanoyl-[acyl-carrier protein]:NADP+ oxidoreductase (rxn05339_c0), EC 1.1.1.100
   NADP + (R)-3-Hydroxybutanoyl-[acyl-carrier protein] <=> H+ + NADPH + Acetoacetyl-ACP  (cytosol)
   Genes: NZ_AP017367_1_3282122_3281394 or NZ_AP017367_1_648663_650432

7. Malonyl-CoA:[acyl-carrier-protein] S-malonyltransferase (rxn05465_c0), EC 2.3.1.39
   Malonyl-CoA + ACP => CoA + Malonyl-acyl-carrierprotein-  (cytosol)
   Genes: NZ_AP017367_1_648663_650432 or NZ_AP017367_1_807364_806489

8. Octanoyl-[acyl-carrier protein]:malonyl-[acyl-carrier-protein] C-acyltransferase (decarboxylating) (rxn05343_c0), EC 2.3.1.179, 2.3.1.41
   H+ + Octanoyl-ACP + Malonyl-acyl-carrierprotein- => CO2 + 3-oxodecanoyl-acp + ACP  (cytosol)
   Genes: NZ_AP017367_1_3902520_3903743 or NZ_AP017367_1_648663_650432 or NZ_AP017367_1_808403_807441

9. (3R)-3-Hydroxydecanoyl-[acyl-carrier-protein]:NADP+ oxidoreductase (rxn05338_c0), EC 1.1.1.100
   H+ + NADPH + 3-oxodecanoyl-acp => NADP + (R)-3-Hydroxydecanoyl-[acyl-carrier protein]  (cytosol)
   Genes: NZ_AP017367_1_3282122_3281394 or NZ_AP017367_1_648663_650432

10. (3R)-3-Hydroxybutanoyl-[acyl-carrier-protein] hydro-lyase (rxn05333_c0), EC 2.3.1.86
   (R)-3-Hydroxydecanoyl-[acyl-carrier protein] <=> H2O + (2E)-Decenoyl-[acp]  (cytosol)
   Genes: NZ_AP017367_1_259765_259325 or NZ_AP017367_1_648663_650432

11. Decanoyl-[acyl-carrier protein]:malonyl-CoA C-acyltransferase(decarboxylating, oxoacyl- and enoyl-reducing) (rxn05327_c0), EC 1.3.1.9
   H+ + NADH + (2E)-Decenoyl-[acp] => NAD + Decanoyl-ACP  (cytosol)
   Genes: NZ_AP017367_1_1185287_1186063 or NZ_AP017367_1_648663_650432

12. Decanoyl-[acyl-carrier protein]:malonyl-[acyl-carrier-protein] C-acyltransferase (decarboxylating) (rxn05348_c0), EC 2.3.1.179, 2.3.1.41
   H+ + Decanoyl-ACP + Malonyl-acyl-carrierprotein- => CO2 + 3-oxododecanoyl-acp + ACP  (cytosol)
   Genes: NZ_AP017367_1_3902520_3903743 or NZ_AP017367_1_648663_650432 or NZ_AP017367_1_808403_807441

13. (3R)-3-Hydroxydodecanoyl-[acyl-carrier-protein]:NADP+ oxidoreductase (rxn05340_c0), EC 1.1.1.100
   NADP + D-3-Hydroxydodecanoyl-[acp] <=> H+ + NADPH + 3-oxododecanoyl-acp  (cytosol)
   Genes: NZ_AP017367_1_3282122_3281394 or NZ_AP017367_1_648663_650432

14. fatty-acyl-ACP hydrolase (rxn08433_c0), EC 3.1.2.14
   H2O + Decanoyl-ACP => H+ + ACP + Decanoate  (cytosol)

15. Decanoyl-[acyl-carrier protein]:malonyl-CoA C-acyltransferase(decarboxylating, oxoacyl- and enoyl-reducing and thioester-hydrolysing) (rxn05356_c0), EC 1.3.1.39, 1.3.1.10
   H+ + NADPH + (2E)-Decenoyl-[acp] => NADP + Decanoyl-ACP  (cytosol)
   Genes: NZ_AP017367_1_1185278_1186039 or NZ_AP017367_1_648663_650432

16. Tetradecanoyl-[acyl-carrier protein]:malonyl-[acyl-carrier-protein] C-acyltransferase (decarboxylating) (rxn05344_c0), EC 2.3.1.179, 2.3.1.41
   H+ + Myristoyl-ACP + Malonyl-acyl-carrierprotein- => CO2 + 3-oxohexadecanoyl-acp + ACP  (cytosol)
   Genes: NZ_AP017367_1_3902520_3903743 or NZ_AP017367_1_648663_650432 or NZ_AP017367_1_808403_807441

17. (3R)-3-Hydroxypalmitoyl-[acyl-carrier-protein]:NADP+ oxidoreductase (rxn05336_c0), EC 1.1.1.100
   NADP + R-3-hydroxypalmitoyl-acyl-carrierprotein- <=> H+ + NADPH + 3-oxohexadecanoyl-acp  (cytosol)
   Genes: NZ_AP017367_1_3282122_3281394 or NZ_AP017367_1_648663_650432

18. dodecanoyl-[acyl-carrier-protein]:malonyl-[acyl-carrier-protein] C-acyltransferase (decarboxylating) (rxn05345_c0), EC 2.3.1.179, 2.3.1.41
   H+ + Dodecanoyl-ACP + Malonyl-acyl-carrierprotein- => CO2 + 3-oxotetradecanoyl-acp + ACP  (cytosol)
   Genes: NZ_AP017367_1_3902520_3903743 or NZ_AP017367_1_648663_650432 or NZ_AP017367_1_808403_807441

19. (3R)-3-Hydroxytetradecanoyl-[acyl-carrier-protein]:NADP+ oxidoreductase (rxn05342_c0), EC 1.1.1.100
   NADP + HMA <=> H+ + NADPH + 3-oxotetradecanoyl-acp  (cytosol)
   Genes: NZ_AP017367_1_3282122_3281394 or NZ_AP017367_1_648663_650432

20. hexanoyl-[acyl-carrier protein]:malonyl-[acyl-carrier-protein] C-acyltransferase (decarboxylating) (rxn05350_c0), EC 2.3.1.179, 2.3.1.41
   H+ + Hexanoyl-ACP + Malonyl-acyl-carrierprotein- => CO2 + 3-oxooctanoyl-acp + ACP  (cytosol)
   Genes: NZ_AP017367_1_3902520_3903743 or NZ_AP017367_1_648663_650432 or NZ_AP017367_1_808403_807441

21. (3R)-3-Hydroxyoctanoyl-[acyl-carrier-protein]:NADP+ oxidoreductase (rxn05341_c0), EC 1.1.1.100
   NADP + (R)-3-Hydroxyoctanoyl-[acyl-carrier protein] <=> H+ + NADPH + 3-oxooctanoyl-acp  (cytosol)
   Genes: NZ_AP017367_1_3282122_3281394 or NZ_AP017367_1_648663_650432

22. Dodecanoyl-[acyl-carrier protein]:malonyl-CoA C-acyltransferase(decarboxylating, oxoacyl- and enoyl-reducing) (rxn05324_c0), EC 1.3.1.9
   H+ + NADH + (2E)-Dodecenoyl-[acp] => NAD + Dodecanoyl-ACP  (cytosol)
   Genes: NZ_AP017367_1_1185287_1186063 or NZ_AP017367_1_648663_650432

23. Dodecanoyl-[acyl-carrier-protein] hydrolase (rxn06556_c0), EC 3.1.2.21
   H2O + Dodecanoyl-ACP => H+ + ACP + ddca  (cytosol)
   Genes: NZ_AP017367_1_1132494_1134830 or NZ_AP017367_1_3479093_3476793

24. (3R)-3-Hydroxybutanoyl-[acyl-carrier-protein] hydro-lyase (rxn05330_c0), EC 2.3.1.86
   D-3-Hydroxyhexanoyl-[acp] <=> H2O + (2E)-Hexenoyl-[acp]  (cytosol)
   Genes: NZ_AP017367_1_259765_259325 or NZ_AP017367_1_648663_650432

25. Hexanoyl-[acyl-carrier protein]:malonyl-CoA C-acyltransferase(decarboxylating, oxoacyl- and enoyl-reducing) (rxn05326_c0), EC 1.3.1.9
   H+ + NADH + (2E)-Hexenoyl-[acp] => NAD + Hexanoyl-ACP  (cytosol)
   Genes: NZ_AP017367_1_1185287_1186063 or NZ_AP017367_1_648663_650432

26. Hexanoyl-[acyl-carrier protein]:oxoacyl- and enoyl-reducing and thioester-hydrolysing) (rxn05357_c0), EC 1.3.1.10, 1.3.1.104, 1.3.1.39
   H+ + NADPH + (2E)-Hexenoyl-[acp] => NADP + Hexanoyl-ACP  (cytosol)
   Genes: NZ_AP017367_1_1185278_1186039 or NZ_AP017367_1_648663_650432

27. (3R)-3-Hydroxypalmitoyl-[acyl-carrier-protein] hydro-lyase (rxn05332_c0), EC 2.3.1.86
   R-3-hydroxypalmitoyl-acyl-carrierprotein- <=> H2O + (2E)-Hexadecenoyl-[acp]  (cytosol)
   Genes: NZ_AP017367_1_259765_259325 or NZ_AP017367_1_648663_650432

28. Hexadecanoyl-[acyl-carrier protein]:malonyl-CoA C-acyltransferase(decarboxylating, oxoacyl- and enoyl-reducing) (rxn05328_c0), EC 1.3.1.9
   H+ + NADH + (2E)-Hexadecenoyl-[acp] => NAD + hexadecanoyl-acp  (cytosol)
   Genes: NZ_AP017367_1_1185287_1186063 or NZ_AP017367_1_648663_650432

29. Hexadecanoyl-[acyl-carrier protein:malonyl-CoA C-acyltransferase(decarboxylating, oxoacyl- and enoyl-reducing and thioester-hydrolysing) (rxn05354_c0), EC 1.3.1.39, 1.3.1.10
   H+ + NADPH + (2E)-Hexadecenoyl-[acp] => NADP + hexadecanoyl-acp  (cytosol)
   Genes: NZ_AP017367_1_1185278_1186039 or NZ_AP017367_1_648663_650432

30. (3R)-3-Hydroxybutanoyl-[acyl-carrier-protein] hydro-lyase (rxn05334_c0), EC 2.3.1.86
   (R)-3-Hydroxyoctanoyl-[acyl-carrier protein] => H2O + (2E)-Octenoyl-[acp]  (cytosol)
   Genes: NZ_AP017367_1_259765_259325 or NZ_AP017367_1_648663_650432

31. Octanoyl-[acyl-carrier protein]:malonyl-CoA C-acyltransferase(decarboxylating, oxoacyl- and enoyl-reducing) (rxn05325_c0), EC 1.3.1.9
   H+ + NADH + (2E)-Octenoyl-[acp] => NAD + Octanoyl-ACP  (cytosol)
   Genes: NZ_AP017367_1_1185287_1186063 or NZ_AP017367_1_648663_650432

32. fatty-acyl-ACP hydrolase (rxn08438_c0), EC 3.1.2.14
   H2O + Octanoyl-ACP => H+ + ACP + octanoate  (cytosol)

33. Octanoyl-[acyl-carrier protein]:malonyl-CoA C-acyltransferase(decarboxylating, oxoacyl- and enoyl-reducing and thioester-hydrolysing) (rxn05352_c0), EC 1.3.1.10, 1.3.1.104, 1.3.1.39
   H+ + NADPH + (2E)-Octenoyl-[acp] => NADP + Octanoyl-ACP  (cytosol)
   Genes: NZ_AP017367_1_1185278_1186039 or NZ_AP017367_1_648663_650432

34. (3R)-3-Hydroxypalmitoyl-[acyl-carrier-protein] hydro-lyase (rxn05335_c0), EC 2.3.1.86
   HMA <=> H2O + (2E)-Tetradecenoyl-[acp]  (cytosol)
   Genes: NZ_AP017367_1_259765_259325 or NZ_AP017367_1_648663_650432

35. Tetradecanoyl-[acyl-carrier protein]:malonyl-CoA C-acyltransferase(decarboxylating, oxoacyl- and enoyl-reducing) (rxn05323_c0), EC 1.3.1.9
   H+ + NADH + (2E)-Tetradecenoyl-[acp] => NAD + Myristoyl-ACP  (cytosol)
   Genes: NZ_AP017367_1_1185287_1186063 or NZ_AP017367_1_648663_650432

36. fatty-acyl-ACP hydrolase (rxn08434_c0), EC 3.1.2.14
   H2O + Myristoyl-ACP => H+ + ACP + Myristic acid  (cytosol)

37. Tetradecanoyl-[acyl-carrier protein]:malonyl-CoA C-acyltransferase(decarboxylating, oxoacyl- and enoyl-reducing and thioester-hydrolysing) (rxn05351_c0), EC 1.3.1.39, 1.3.1.10
   H+ + NADPH + (2E)-Tetradecenoyl-[acp] => NADP + Myristoyl-ACP  (cytosol)
   Genes: NZ_AP017367_1_1185278_1186039 or NZ_AP017367_1_648663_650432

38. Dodecanoyl-[acyl-carrier protein]: malonyl-CoA C-acyltransferase(decarboxylating, oxoacyl- and enoyl-reducing and thioester-hydrolysing) (rxn05355_c0), EC 1.3.1.10, 1.3.1.104, 1.3.1.39
   H+ + NADPH + (2E)-Dodecenoyl-[acp] => NADP + Dodecanoyl-ACP  (cytosol)
   Genes: NZ_AP017367_1_1185278_1186039 or NZ_AP017367_1_648663_650432

39. fatty-acyl-ACP hydrolase (rxn09456_c0), EC 3.1.2.14
   H2O + Octadecanoyl-ACP => H+ + ACP + ocdca  (cytosol)

40. RXN-9548 (rxn34724_c0), EC 3.1.2.14
   H2O + Stearoyl-[acyl-carrier protein] => H+ + ACP + ocdca  (cytosol)